# Porphyrin metabolism - Limnohabitans sp. YIMB22184
KEGG pathway liy00860
Organism: Limnohabitans sp. YIMB22184 (Prokaryotes > Bacteria > Betaproteobacteria > Limnohabitans)
The steps and any description are KEGG's general ones. This genome's genes are matched to them by orthology.
Only part of this genome's gene assignments is listed here.
Class: Metabolism > Metabolism of cofactors and vitamins

[Reactions]
  L-Glutamate => L-Glutamyl-tRNA(Glu). tRNA(Glu) + L-Glutamate + ATP <=> L-Glutamyl-tRNA(Glu) + Diphosphate + AMP (R05578, EC 6.1.1.17). Catalysed by glutamyl-tRNA synthetase: gltX (ACHEXL_03335).
  L-Glutamyl-tRNA(Glu) => (S)-4-Amino-5-oxopentanoate. L-Glutamyl-tRNA(Glu) + NADPH + H+ <=> (S)-4-Amino-5-oxopentanoate + tRNA(Glu) + NADP+ (R04109, EC 1.2.1.70). Catalysed by glutamyl-tRNA reductase: hemA (ACHEXL_01920).
